One subsystem of P. vulgatus H1 (complicatedZ/CGP), a genome-scale metabolic model of an organism or community that the file does not name: 13 reactions and 16 genes.
The model file names no subsystems; reactions are grouped by the subsystem or pathway that their identifiers have in BiGG, VMH, KEGG or MetaCyc, so a group may be only a fragment of its pathway.

1. NAD+ phosphohydrolase, EC 3.6.1.22, 3.6.1.9
   H2O + NAD => AMP + 2 H+ + Nicotinamide ribonucleotide  (cytosol)
   Genes: LICJLMOO_03561

2. Nicotinamide ribonucleotide phosphohydrolase, EC 3.1.3.5
   H2O + Nicotinamide ribonucleotide => Phosphate + N-Ribosylnicotinamide  (cytosol)
   Genes: LICJLMOO_02538 or LICJLMOO_01195 or LICJLMOO_01196 or LICJLMOO_00998

3. N-Ribosylnicotinamide:orthophosphate ribosyltransferase, EC 2.4.2.1
   Phosphate + N-Ribosylnicotinamide <=> H+ + Nicotinamide + Ribose 1-phosphate  (cytosol)
   Genes: LICJLMOO_03163 or LICJLMOO_02207 or LICJLMOO_03163

4. Nicotinate D-ribonucleoside:orthophosphate ribosyltransferase, EC 2.4.2.1
   Phosphate + Nicotinate D-ribonucleoside <=> H+ + Niacin + Ribose 1-phosphate  (cytosol)
   Genes: LICJLMOO_03163 or LICJLMOO_02207

5. Nicotinamide-D-ribonucleotide amidohydrolase, EC 3.5.1.42
   H2O + Nicotinamide ribonucleotide <=> NH3 + Nicotinate ribonucleotide  (cytosol)
   Genes: LICJLMOO_02834

6. Nicotinate D-ribonucleotide phosphohydrolase, EC 3.1.3.5
   H2O + Nicotinate ribonucleotide => Phosphate + Nicotinate D-ribonucleoside  (cytosol)
   Genes: LICJLMOO_02538 or LICJLMOO_01195 or LICJLMOO_01196 or LICJLMOO_00998 or LICJLMOO_00541 or LICJLMOO_03538

7. ATP:nicotinamide-nucleotide adenylyltransferase, EC 2.7.7.1, 2.7.7.18
   ATP + Nicotinate ribonucleotide <=> PPi + Deamido-NAD  (cytosol)
   Genes: LICJLMOO_03258

8. deamido-NAD+:ammonia ligase (AMP-forming), EC 6.3.1.5, 6.3.5.1
   ATP + NH3 + Deamido-NAD => NAD + PPi + AMP + 2 H+  (cytosol)
   Genes: LICJLMOO_01277

9. ATP:nicotinamide-nucleotide adenylyltransferase, EC 2.7.7.1, 2.7.7.18
   ATP + Nicotinamide ribonucleotide => NAD + PPi  (cytosol)
   Genes: LICJLMOO_03258

10. ATP:NAD+ 2'-phosphotransferase, EC 2.7.1.23
   ATP + NAD => NADP + ADP + H+  (cytosol)
   Genes: LICJLMOO_02516

11. L-aspartate:oxygen oxidoreductase, EC 1.4.3.16
   O2 + L-Aspartate => H2O2 + H+ + Iminoaspartate  (cytosol)
   Genes: LICJLMOO_02662

12. glycerone phosphate:iminosuccinate alkyltransferase (cyclizing), EC 2.5.1.72
   Glycerone-phosphate + Iminoaspartate => 2 H2O + Phosphate + Quinolinate  (cytosol)
   Genes: LICJLMOO_03314

13. Nicotinate-nucleotide:pyrophosphate phosphoribosyltransferase (carboxylating), EC 2.4.2.19
   H+ + PRPP + Quinolinate => CO2 + PPi + Nicotinate ribonucleotide  (cytosol)
   Genes: LICJLMOO_01267

Subsystem: Nicotinate and nicotinamide metabolism